A KEGG organism pathway
Organism: Escherichia coli K-12 MDS42 (Prokaryotes > Bacteria > Enterobacteria > Escherichia)
The steps and any description are KEGG's general ones. This genome's genes are matched to them by orthology.

Genes
hdhA (ECMDS42_1289): 7alpha-hydroxysteroid dehydrogenase, NAD-dependent [K00076; EC 1.1.1.159]

Name of this pathway: Secondary bile acid biosynthesis - Escherichia coli K-12 MDS42
KEGG pathway ecok00121
Class: Metabolism > Lipid metabolism
